iCZ870_MM (zhangxinyuya/ecCZ870): Pyruvate metabolism
Organism: an organism or community that the file does not name
11 reactions and 14 genes.
The model file names no subsystems; reactions are grouped by the subsystem or pathway that their identifiers have in BiGG, VMH, KEGG or MetaCyc, so a group may be only a fragment of its pathway.

- H2O + NAD + 2-Oxopropanal -> NADH + Pyruvate + 2 H+ in the cytosol. Pyruvaldehyde:NAD+ oxidoreductase (EC 1.2.1.22), encoded by CEY17_RS02545.
- H2O + ATP + Pyruvate -> Phosphate + AMP + Phosphoenolpyruvate + 3 H+ in the cytosol. ATP:pyruvate,water phosphotransferase (EC 2.7.9.2), encoded by CEY17_RS03075 and CEY17_RS03080.
- H2O + CO2 + Phosphoenolpyruvate -> Phosphate + Oxaloacetate + H+ in the cytosol. phosphate:oxaloacetate carboxy-lyase (adding phosphate;phosphoenolpyruvate-forming) (EC 4.1.1.31), encoded by ppc.
- Oxaloacetate + H+ -> CO2 + Pyruvate in the cytosol. oxaloacetate carboxy-lyase (pyruvate-forming) (EC 1.1.1.38), encoded by CEY17_RS06975.
- NAD + D-Lactate <-> NADH + Pyruvate + H+ in the cytosol. (R)-Lactate:NAD+ oxidoreductase (EC 1.1.1.28), encoded by CEY17_RS14835 or lldD or dld.
- H2O + Acetyl-CoA + Glyoxalate -> CoA + H+ + L-Malate in the cytosol. acetyl-CoA:glyoxylate C-acetyltransferase (thioester-hydrolysing, carboxymethyl-forming) (EC 2.3.3.9), encoded by glcB.
- NADP + L-Malate -> NADPH + CO2 + Pyruvate in the cytosol. (S)-Malate:NADP+ oxidoreductase(oxaloacetate-decarboxylating) (EC 1.1.1.40), encoded by CEY17_RS15645.
- H2O + NAD + L-Lactaldehyde -> NADH + 2 H+ + L-Lactate in the cytosol. (S)-lactaldehyde:NAD+ oxidoreductase (EC 1.2.1.-), encoded by CEY17_RS14905.
- O2 + L-Lactate -> H2O + CO2 + Acetate in the cytosol. (S)-Lactate:oxygen 2-oxidoreductase(decarboxylating) (EC 1.13.12.4), no gene assigned.
- H2O + NAD + D-Lactaldehyde -> NADH + 2 H+ + D-Lactate in the cytosol. (R)-Lactaldehyde:NAD+ 2-oxidoreductase (EC 1.2.1.23), encoded by CEY17_RS02545.
- H2O + (R)-S-Lactoylglutathione -> GSH + H+ + D-Lactate in the cytosol. (R)-S-Lactoylglutathione hydrolase (EC 3.1.2.6), encoded by CEY17_RS00390 or CEY17_RS07075 or CEY17_RS08795.